TBepi4163 (celawson87/reverseEcology): genome-scale metabolic model of an organism or community that the file does not name
File TBepi4163.xml in the GitHub repository celawson87/reverseEcology.

The model has 536 reactions, 682 metabolites and 354 genes. Metabolites by compartment: cytosol 644, extracellular 38.
The model file names no subsystems; reactions are grouped by the subsystem or pathway that their identifiers have in BiGG, VMH, KEGG or MetaCyc, so a group may be only a fragment of its pathway.

Subsystems (reactions, genes):
- Reactions with no subsystem: 170, 95
- Transport: 43, 52
- Purine metabolism: 26, 21
- Fatty acid biosynthesis: 23, 30
- Fatty acid elongation: 18, 15
- Pyrimidine metabolism: 18, 19
- Phenylalanine, tyrosine and tryptophan biosynthesis: 15, 13
- Glycine, serine and threonine metabolism: 14, 16
- Arginine and proline metabolism: 13, 14
- Alanine, aspartate and glutamate metabolism: 12, 14
- Glycolysis / Gluconeogenesis: 12, 17
- Cysteine and methionine metabolism: 10, 7
- Folate biosynthesis: 10, 5
- Terpenoid backbone biosynthesis: 9, 6
- Pantothenate and CoA biosynthesis: 9, 6
- Citrate cycle (TCA cycle): 7, 6
- Valine, leucine and isoleucine biosynthesis: 7, 4
- Nicotinate and nicotinamide metabolism: 7, 9
- Porphyrin and chlorophyll metabolism: 7, 9
- Histidine metabolism: 6, 8
- Valine, leucine and isoleucine degradation: 6, 19
- Pentose phosphate pathway: 6, 6
- Streptomycin biosynthesis: 4, 4
- Fructose and mannose metabolism: 4, 4
- Glycerophospholipid metabolism: 4, 2
- One carbon pool by folate: 4, 2
- Peptidoglycan biosynthesis: 4, 3
- Lysine biosynthesis: 4, 5
- Vitamin B6 metabolism: 4, 6
- Phenylalanine metabolism: 3, 4
- Thiamine metabolism: 3, 2
- beta-Alanine metabolism: 3, 4
- Propanoate metabolism: 3, 1
- Glycerolipid metabolism: 3, 7
- Fatty Acid Degradation: 3, 15
- Lysine degradation: 2, 13
- Ubiquinone and other terpenoid-quinone biosynthesis: 2, 2
- Galactose metabolism: 2, 2
- Pyruvate metabolism: 2, 2
- Starch and sucrose metabolism: 2, 1
- Amino sugar and nucleotide sugar metabolism: 2, 2
- Glyoxylate and dicarboxylate metabolism: 2, 2
- Glutathione metabolism: 2, 5
- Sulfur metabolism: 2, 2
- long-chain fatty acid activation: 2, 10
- pentose phosphate pathway (oxidative branch) I: 1, 1
- D-Glutamine and D-glutamate metabolism: 1, 1
- superpathway of chorismate metabolism: 1, 1
- D-Alanine metabolism: 1, 1
- Taurine and hypotaurine metabolism: 1, 1
- Butanoate metabolism: 1, 10
- Biosynthesis of siderophore group nonribosomal peptides: 1, 1
- pyruvate fermentation to hexanol (engineered): 1, 1
- Tyrosine metabolism: 1, 1
- ATP biosynthesis: 1, 5
- Tryptophan metabolism: 1, 1
- Riboflavin metabolism: 1, 1
- Nitrogen metabolism: 1, 1
- superpathway of histidine, purine, and pyrimidine biosynthesis: 1, 1
- Methane metabolism: 1, 1
- Synthesis and degradation of ketone bodies: 1, 1
- Benzoate degradation: 1, 1
- aerobic respiration I (cytochrome c): 1, 3
- enterobacterial common antigen biosynthesis: 1, 1
- rubber biosynthesis: 1, 1
- Carbon fixation pathways in prokaryotes: 1, 3
- (aminomethyl)phosphonate degradation: 1, 2